RNA degradation - Pseudomonas sp. HS6
KEGG pathway pshs03018
Organism: Pseudomonas sp. HS6 (Prokaryotes > Bacteria > other Gammaproteobacteria > Pseudomonas)
Projected from a reference pathway through KEGG orthologs, so not all of it need apply to this organism.
Class: Genetic Information Processing > Folding, sorting and degradation

## Genes
* JJN09_21485: RNA pyrophosphohydrolase [K08311; EC 3.6.1.-]
* rne (JJN09_17120): ribonuclease E [K08300; EC 3.1.26.12]
* rhlB (JJN09_02485): ATP-dependent RNA helicase RhlB [K03732; EC 5.6.2.7]
* eno (JJN09_01755): phosphopyruvate hydratase [K01689; EC 4.2.1.11]
* pnp (JJN09_03430): polyribonucleotide nucleotidyltransferase [K00962; EC 2.7.7.8]
* JJN09_21015: DEAD/DEAH box helicase [K11927; EC 5.6.2.7]
* JJN09_22340: DEAD/DEAH box helicase [K11927; EC 5.6.2.7]
* rnr (JJN09_15795): ribonuclease R [K12573; EC 3.1.13.1]
* JJN09_18010: DEAD/DEAH box helicase [K05592; EC 5.6.2.7]
* JJN09_25560: RecQ family ATP-dependent DNA helicase [K03654; EC 5.6.2.4]
* recQ (JJN09_29025): DNA helicase RecQ [K03654; EC 5.6.2.4]
* rho (JJN09_18750): transcription termination factor Rho [K03628]
* dnaK (JJN09_03540): molecular chaperone DnaK [K04043]
* groL (JJN09_13700): chaperonin GroEL [K04077; EC 5.6.1.7]
* hfq (JJN09_15850): RNA chaperone Hfq [K03666]
* ppk1 (JJN09_18790): polyphosphate kinase 1 [K00937; EC 2.7.4.1]
* ppk2 (JJN09_00455): polyphosphate kinase 2 [K22468; EC 2.7.4.34]
* JJN09_21725: polynucleotide adenylyltransferase PcnB [K00970; EC 2.7.7.19]
